Fatty acid metabolism - Methanococcus vannielii
KEGG pathway mvn01212
Organism: Methanococcus vannielii (Prokaryotes > Archaea > Methanobacteriota > Methanococcus)
Genes are placed on KEGG's reference pathway by orthology. The organism may not use every step.
Class: Pathway map

## Reactions
- 3-Oxohexanoyl-CoA <=> Butanoyl-CoA + Acetyl-CoA. Acetyl-CoA + Butanoyl-CoA <=> CoA + 3-Oxohexanoyl-CoA (R01177, EC 2.3.1.9). Catalysed by acetyl-CoA C-acetyltransferase: Mevan_0527.
- Acetoacetyl-CoA <=> Acetyl-CoA. 2 Acetyl-CoA <=> CoA + Acetoacetyl-CoA (R00238, EC 2.3.1.9). Catalysed by acetyl-CoA C-acetyltransferase: Mevan_0527.
